# Biosynthesis of cofactors - Clostridium pasteurianum DSM 525 = ATCC 6013 (part 1 of 2)
KEGG pathway cpae01240
Organism: Clostridium pasteurianum DSM 525 = ATCC 6013 (Prokaryotes > Bacteria > Clostridia > Clostridium)
Genes are placed on KEGG's reference pathway by orthology. The organism may not use every step.
Class: Pathway map

Cobalamin biosynthesis, anaerobic, uroporphyrinogen III => sirohydrochlorin => cobyrinate a,c-diamide (module M00924, complete in this genome)
Step 1: Uroporphyrinogen III => Precorrin 2. 2 S-Adenosyl-L-methionine + Uroporphyrinogen III <=> 2 S-Adenosyl-L-homocysteine + Precorrin 2 (R03194, EC 2.1.1.107). Catalysed by uroporphyrinogen III methyltransferase / synthase: hemD (CPAST_c35170).
Step 2: Precorrin 2 => Sirohydrochlorin. Precorrin 2 + NAD+ <=> Sirohydrochlorin + NADH + H+ (R03947, EC 1.3.1.76). Catalysed by precorrin-2 dehydrogenase: cysG (CPAST_c35340).
Step 3: Sirohydrochlorin => Cobalt-sirohydrochlorin. Sirohydrochlorin + Cobalt ion <=> Cobalt-sirohydrochlorin + 2 H+ (R05807, EC 4.99.1.3). Catalysed by sirohydrochlorin cobaltochelatase: cbiK (CPAST_c12520).
Step 4: Cobalt-sirohydrochlorin => Cobalt-factor III. Cobalt-sirohydrochlorin + S-Adenosyl-L-methionine <=> Cobalt-factor III + S-Adenosyl-L-homocysteine (R05808, EC 2.1.1.151). Catalysed by precorrin-2/cobalt-factor-2 C20-methyltransferase: cbiL (CPAST_c12650).
Step 5: Cobalt-factor III => Cobalt-precorrin 4. S-Adenosyl-L-methionine + Cobalt-factor III + Reduced acceptor <=> S-Adenosyl-L-homocysteine + Cobalt-precorrin 4 + Acceptor (R11580, EC 2.1.1.272). Catalysed by precorrin-3B C17-methyltransferase / cobalt-factor III methyltransferase: cbiH (CPAST_c12680).
Step 6: Cobalt-precorrin 4 => Cobalt-precorrin 5A. Cobalt-precorrin 4 + S-Adenosyl-L-methionine <=> Cobalt-precorrin 5A + S-Adenosyl-L-homocysteine (R05810, EC 2.1.1.271). Catalysed by precorrin-4/cobalt-precorrin-4 C11-methyltransferase: cbiF (CPAST_c12660).
Step 7: Cobalt-precorrin 5A => Cobalt-precorrin 5B. Cobalt-precorrin 5A + H2O <=> Cobalt-precorrin 5B + Acetaldehyde (R07772, EC 3.7.1.12). Catalysed by cobalt-precorrin 5A hydrolase: cbiG (CPAST_c12670).
Step 8: Cobalt-precorrin 5B => Cobalt-precorrin 6. Cobalt-precorrin 5B + S-Adenosyl-L-methionine <=> Cobalt-precorrin 6 + S-Adenosyl-L-homocysteine (R07773, EC 2.1.1.195). Catalysed by cobalt-precorrin-5B (C1)-methyltransferase: cbiD (CPAST_c12610).
Step 9: Cobalt-precorrin 6 => Cobalt-dihydro-precorrin 6. Cobalt-precorrin 6 + NADH + H+ <=> Cobalt-dihydro-precorrin 6 + NAD+ (R05812, EC 1.3.1.106). Catalysed by precorrin-6A/cobalt-precorrin-6A reductase: cbiJ (CPAST_c12690).
Step 10: Cobalt-dihydro-precorrin 6 => Cobalt-precorrin 7. Cobalt-dihydro-precorrin 6 + S-Adenosyl-L-methionine <=> Cobalt-precorrin 7 + S-Adenosyl-L-homocysteine + CO2 (R07774, EC 2.1.1.196). Catalysed by cobalt-precorrin-6B (C15)-methyltransferase: cbiT (CPAST_c12640).
Step 11: Cobalt-precorrin 7 => Cobalt-precorrin 8. Cobalt-precorrin 7 + S-Adenosyl-L-methionine <=> Cobalt-precorrin 8 + S-Adenosyl-L-homocysteine (R07775, EC 2.1.1.289). Catalysed by cobalt-precorrin-7 (C5)-methyltransferase: cbiE (CPAST_c12630).
Step 12: Cobalt-precorrin 8 <=> Cobyrinate (R05814, EC 5.4.99.60). Catalysed by precorrin-8X/cobalt-precorrin-8 methylmutase: cbiC (CPAST_c12600).
Step 13: Cobyrinate => Cob(II)yrinate a,c diamide. Cobyrinate + 2 L-Glutamine + 2 ATP + 2 H2O <=> Cob(II)yrinate a,c diamide + 2 L-Glutamate + 2 ADP + 2 Orthophosphate (R05815, EC 6.3.5.11). Catalysed by cobyrinic acid a,c-diamide synthase: cobB2 (CPAST_c12580).

Cobalamin biosynthesis, cobyrinate a,c-diamide => cobalamin (module M00122, complete in this genome)
Step 1: Cob(II)yrinate a,c diamide => Adenosyl cobyrinate a,c diamide. 2 ATP + 2 Cob(II)yrinate a,c diamide + [Reduced NADPH---hemoprotein reductase] <=> 2 Triphosphate + 2 Adenosyl cobyrinate a,c diamide + [Oxidized NADPH---hemoprotein reductase] (R12184, EC 2.5.1.17). Catalysed by cob(I)alamin adenosyltransferase: btuR (CPAST_c12570).
Step 2: Adenosyl cobyrinate a,c diamide => Adenosyl cobyrinate hexaamide. Adenosyl cobyrinate a,c diamide + 4 L-Glutamine + 4 ATP + 4 H2O <=> Adenosyl cobyrinate hexaamide + 4 L-Glutamate + 4 Orthophosphate + 4 ADP (R05225, EC 6.3.5.10). Catalysed by adenosylcobyric acid synthase: cobQ (CPAST_c12530).
Step 3: Adenosyl cobyrinate hexaamide => Adenosyl cobinamide. ATP + Adenosyl cobyrinate hexaamide + (R)-1-Aminopropan-2-ol <=> ADP + Orthophosphate + Adenosyl cobinamide (R07302, EC 6.3.1.10). Catalysed by adenosylcobinamide-phosphate synthase: cobD1 (CPAST_c12540).
Step 4: Adenosyl cobinamide => Adenosyl cobinamide phosphate. Adenosyl cobinamide + ATP <=> Adenosyl cobinamide phosphate + ADP (R05221, EC 2.7.1.156). Catalysed by adenosylcobinamide kinase / adenosylcobinamide-phosphate guanylyltransferase: cobU (CPAST_c33260). Alternatively: Adenosyl cobinamide + GTP <=> Adenosyl cobinamide phosphate + GDP (R06558, EC 2.7.1.156). Catalysed by adenosylcobinamide kinase / adenosylcobinamide-phosphate guanylyltransferase: cobU.
- Alternative to steps 3-4: Adenosyl cobyrinate hexaamide => Adenosyl cobinamide phosphate. Adenosyl cobyrinate hexaamide + D-1-Aminopropan-2-ol O-phosphate + ATP <=> Adenosyl cobinamide phosphate + ADP + Orthophosphate (R06529, EC 6.3.1.10). Catalysed by adenosylcobinamide-phosphate synthase: cobD1.
Step 5: Adenosyl cobinamide phosphate => Adenosine-GDP-cobinamide. Adenosyl cobinamide phosphate + GTP <=> Adenosine-GDP-cobinamide + Diphosphate (R05222, EC 2.7.7.62). Catalysed by adenosylcobinamide kinase / adenosylcobinamide-phosphate guanylyltransferase: cobU.
Step 6: New starting compound: Dimethylbenzimidazole => N1-(5-Phospho-alpha-D-ribosyl)-5,6-dimethylbenzimidazole. Nicotinate D-ribonucleotide + Dimethylbenzimidazole <=> Nicotinate + N1-(5-Phospho-alpha-D-ribosyl)-5,6-dimethylbenzimidazole + H+ (R04148, EC 2.4.2.21). Catalysed by nicotinate-nucleotide--dimethylbenzimidazole phosphoribosyltransferase: cobT (CPAST_c33270).
Step 7: N1-(5-Phospho-alpha-D-ribosyl)-5,6-dimethylbenzimidazole => alpha-Ribazole. N1-(5-Phospho-alpha-D-ribosyl)-5,6-dimethylbenzimidazole + H2O <=> alpha-Ribazole + Orthophosphate (R04594, EC 3.1.3.73). Catalysed by alpha-ribazole phosphatase: CPAST_c33240.
Step 8: Adenosine-GDP-cobinamide + alpha-Ribazole => Cobamide coenzyme. Cobamide coenzyme + GMP <=> Adenosine-GDP-cobinamide + alpha-Ribazole (R05223, EC 2.7.8.26). Catalysed by adenosylcobinamide-GDP ribazoletransferase: cobS (CPAST_c33250).

Riboflavin biosynthesis, plants and bacteria, GTP => riboflavin/FMN/FAD (module M00125, complete in this genome)
Step 1: GTP => 2,5-Diamino-6-(5-phospho-D-ribosylamino)pyrimidin-4(3H)-one. GTP + 4 H2O <=> Formate + 2,5-Diamino-6-(5-phospho-D-ribosylamino)pyrimidin-4(3H)-one + 2 Orthophosphate (R00425, EC 3.5.4.25). Catalysed by 3,4-dihydroxy 2-butanone 4-phosphate synthase / GTP cyclohydrolase II: ribBA (CPAST_c01480).
Step 2: 2,5-Diamino-6-(5-phospho-D-ribosylamino)pyrimidin-4(3H)-one => 5-Amino-6-(5'-phosphoribosylamino)uracil. 2,5-Diamino-6-(5-phospho-D-ribosylamino)pyrimidin-4(3H)-one + H2O <=> 5-Amino-6-(5'-phosphoribosylamino)uracil + Ammonia (R03459, EC 3.5.4.26). Catalysed by diaminohydroxyphosphoribosylaminopyrimidine deaminase / 5-amino-6-(5-phosphoribosylamino)uracil reductase: ribD (CPAST_c01500).
Step 3: 5-Amino-6-(5'-phosphoribosylamino)uracil => 5-Amino-6-(5'-phospho-D-ribitylamino)uracil. 5-Amino-6-(5'-phospho-D-ribitylamino)uracil + NADP+ <=> 5-Amino-6-(5'-phosphoribosylamino)uracil + NADPH + H+ (R03458, EC 1.1.1.193). Catalysed by diaminohydroxyphosphoribosylaminopyrimidine deaminase / 5-amino-6-(5-phosphoribosylamino)uracil reductase: ribD.
Step 4: 5-Amino-6-(5'-phospho-D-ribitylamino)uracil => 5-Amino-6-(1-D-ribitylamino)uracil. 5-Amino-6-(5'-phospho-D-ribitylamino)uracil + H2O <=> 5-Amino-6-(1-D-ribitylamino)uracil + Orthophosphate (R07280, EC 3.1.3.104). Catalysed by 5-amino-6-(5-phospho-D-ribitylamino)uracil phosphatase: CPAST_c11640.
Step 5: New starting compound: D-Ribulose 5-phosphate => L-3,4-Dihydroxybutan-2-one 4-phosphate. D-Ribulose 5-phosphate <=> L-3,4-Dihydroxybutan-2-one 4-phosphate + Formate (R07281, EC 4.1.99.12). Catalysed by 3,4-dihydroxy 2-butanone 4-phosphate synthase / GTP cyclohydrolase II: ribBA.
Step 6: 5-Amino-6-(1-D-ribitylamino)uracil + L-3,4-Dihydroxybutan-2-one 4-phosphate => 6,7-Dimethyl-8-(D-ribityl)lumazine. 5-Amino-6-(1-D-ribitylamino)uracil + L-3,4-Dihydroxybutan-2-one 4-phosphate <=> 6,7-Dimethyl-8-(D-ribityl)lumazine + 2 H2O + Orthophosphate (R04457, EC 2.5.1.78). Catalysed by 6,7-dimethyl-8-ribityllumazine synthase: ribH (CPAST_c01470).
Step 7: 6,7-Dimethyl-8-(D-ribityl)lumazine => Riboflavin. 2 6,7-Dimethyl-8-(D-ribityl)lumazine <=> Riboflavin + 5-Amino-6-(1-D-ribitylamino)uracil (R00066, EC 2.5.1.9). Catalysed by riboflavin synthase: ribE (CPAST_c01490).
Step 8: Riboflavin => FMN. ATP + Riboflavin <=> ADP + FMN (R00549, EC 2.7.1.26). Catalysed by riboflavin kinase / FMN adenylyltransferase: ribC (CPAST_c20330).
Step 9: FMN => FAD. ATP + FMN <=> Diphosphate + FAD (R00161, EC 2.7.7.2). Catalysed by riboflavin kinase / FMN adenylyltransferase: ribC.

Menaquinone biosynthesis, chorismate (+ polyprenyl-PP) => menaquinol (module M00116, complete in this genome)
Step 1: Chorismate <=> Isochorismate (R01717, EC 5.4.4.2). Catalysed by menaquinone-specific isochorismate synthase: menF (CPAST_c25510).
Step 2: Isochorismate => 2-Succinyl-5-enolpyruvyl-6-hydroxy-3-cyclohexene-1-carboxylate. Isochorismate + 2-Oxoglutarate <=> 2-Succinyl-5-enolpyruvyl-6-hydroxy-3-cyclohexene-1-carboxylate + CO2 (R08165, EC 2.2.1.9). Catalysed by 2-succinyl-5-enolpyruvyl-6-hydroxy-3-cyclohexene-1-carboxylate synthase: menD (CPAST_c25500).
Step 3: 2-Succinyl-5-enolpyruvyl-6-hydroxy-3-cyclohexene-1-carboxylate => (1R,6R)-6-Hydroxy-2-succinylcyclohexa-2,4-diene-1-carboxylate. 2-Succinyl-5-enolpyruvyl-6-hydroxy-3-cyclohexene-1-carboxylate <=> (1R,6R)-6-Hydroxy-2-succinylcyclohexa-2,4-diene-1-carboxylate + Pyruvate (R08166, EC 4.2.99.20). Catalysed by 2-succinyl-6-hydroxy-2,4-cyclohexadiene-1-carboxylate synthase: CPAST_c25460.
Step 4: (1R,6R)-6-Hydroxy-2-succinylcyclohexa-2,4-diene-1-carboxylate => 2-Succinylbenzoate. 2-Succinylbenzoate + H2O <=> (1R,6R)-6-Hydroxy-2-succinylcyclohexa-2,4-diene-1-carboxylate (R04031, EC 4.2.1.113). Catalysed by o-succinylbenzoate synthase: menC (CPAST_c25430).
Step 5: 2-Succinylbenzoate => 2-Succinylbenzoyl-CoA. ATP + 2-Succinylbenzoate + CoA <=> AMP + Diphosphate + 2-Succinylbenzoyl-CoA (R04030, EC 6.2.1.26). Catalysed by o-succinylbenzoate---CoA ligase: menE (CPAST_c25440).
Step 6: 2-Succinylbenzoyl-CoA => 1,4-Dihydroxy-2-naphthoyl-CoA. 2-Succinylbenzoyl-CoA <=> 1,4-Dihydroxy-2-naphthoyl-CoA + H2O (R07263, EC 4.1.3.36). Catalysed by naphthoate synthase: menB (CPAST_c25450).
Step 7: 1,4-Dihydroxy-2-naphthoyl-CoA => 1,4-Dihydroxy-2-naphthoate. 1,4-Dihydroxy-2-naphthoyl-CoA + H2O <=> 1,4-Dihydroxy-2-naphthoate + CoA (R07262, EC 3.1.2.28). Catalysed by 1,4-dihydroxy-2-naphthoyl-CoA hydrolase: CPAST_c25420.
Step 8: 1,4-Dihydroxy-2-naphthoate + all-trans-Polyprenyl diphosphate => Demethylmenaquinol. all-trans-Polyprenyl diphosphate + 1,4-Dihydroxy-2-naphthoate <=> Demethylmenaquinol + Diphosphate + CO2 (R10757, EC 2.5.1.74). Catalysed by 1,4-dihydroxy-2-naphthoate polyprenyltransferase: menA (CPAST_c25410).
Step 9: Demethylmenaquinol => Menaquinol. Demethylmenaquinol + S-Adenosyl-L-methionine <=> Menaquinol + S-Adenosyl-L-homocysteine (R09736, EC 2.1.1.163). Catalysed by demethylmenaquinone methyltransferase / 2-methoxy-6-polyprenyl-1,4-benzoquinol methylase: ubiE (CPAST_c25580).

De novo pyrimidine biosynthesis, glutamine (+ PRPP) => UMP (module M00051, complete in this genome)
Step 1: L-Glutamine => Carbamoyl phosphate. 2 ATP + L-Glutamine + HCO3- + H2O <=> 2 ADP + Orthophosphate + L-Glutamate + Carbamoyl phosphate (R00575, EC 6.3.5.5). Catalysed by carbamoyl-phosphate synthase large subunit: carB (CPAST_c26820); carbamoyl-phosphate synthase small subunit: carA (CPAST_c26830).
Step 2: Carbamoyl phosphate => N-Carbamoyl-L-aspartate. Carbamoyl phosphate + L-Aspartate <=> Orthophosphate + N-Carbamoyl-L-aspartate (R01397, EC 2.1.3.2). Catalysed by aspartate carbamoyltransferase catalytic subunit: pyrB2 (CPAST_c26910); aspartate carbamoyltransferase regulatory subunit: pyrI (CPAST_c26900).
Step 3: N-Carbamoyl-L-aspartate => (S)-Dihydroorotate. (S)-Dihydroorotate + H2O <=> N-Carbamoyl-L-aspartate (R01993, EC 3.5.2.3). Catalysed by dihydroorotase: pyrC (CPAST_c26890).
Step 4: (S)-Dihydroorotate => Orotate. (S)-Dihydroorotate + NAD+ <=> Orotate + H+ + NADH (R01869, EC 1.3.1.14). Catalysed by dihydroorotate dehydrogenase electron transfer subunit: pyrK (CPAST_c26870); dihydroorotate dehydrogenase (NAD+) catalytic subunit: pyrD2 (CPAST_c26860).
Step 5: Orotate + 5-Phospho-alpha-D-ribose 1-diphosphate => Orotidine 5'-phosphate. Orotidine 5'-phosphate + Diphosphate <=> Orotate + 5-Phospho-alpha-D-ribose 1-diphosphate (R01870, EC 2.4.2.10). Catalysed by orotate phosphoribosyltransferase: pyrE (CPAST_c26850).
Step 6: Orotidine 5'-phosphate => UMP. Orotidine 5'-phosphate <=> UMP + CO2 (R00965, EC 4.1.1.23). Catalysed by orotidine-5'-phosphate decarboxylase: pyrF (CPAST_c26880).

Pyrimidine ribonucleotide biosynthesis, UMP => UDP/UTP,CDP/CTP (module M00052, complete in this genome)
Step 1: UMP <=> UDP. ATP + UMP <=> ADP + UDP (R00158, EC 2.7.4.22). Catalysed by uridylate kinase: pyrH (CPAST_c20490).
Step 2: UDP <=> UTP. ATP + UDP <=> ADP + UTP (R00156, EC 2.7.4.6). Catalysed by nucleoside-diphosphate kinase: ndkA1 (CPAST_c15110).
Step 3: UTP => CTP. ATP + UTP + Ammonia <=> ADP + Orthophosphate + CTP (R00571, EC 6.3.4.2). Catalysed by CTP synthase: pyrG (CPAST_c02570). Alternatively: ATP + UTP + L-Glutamine + H2O <=> ADP + Orthophosphate + CTP + L-Glutamate (R00573, EC 6.3.4.2). Catalysed by CTP synthase: pyrG.
Step 4: CTP <=> CDP. ATP + CDP <=> ADP + CTP (R00570, EC 2.7.4.6). Catalysed by nucleoside-diphosphate kinase: ndkA1.

NAD biosynthesis, aspartate => quinolinate => NAD (module M00115, complete in this genome)
Step 1: L-Aspartate => Iminoaspartate. L-Aspartate + Oxygen <=> Iminoaspartate + Hydrogen peroxide (R00481, EC 1.4.3.16). Catalysed by L-aspartate oxidase: nadB (CPAST_c02330).
Step 2: Iminoaspartate => Quinolinate. Quinolinate + 2 H2O + Orthophosphate <=> Iminoaspartate + Glycerone phosphate (R04292, EC 2.5.1.72). Catalysed by quinolinate synthase: nadA (CPAST_c02320).
Step 3: Quinolinate => Nicotinate D-ribonucleotide. Nicotinate D-ribonucleotide + Diphosphate + CO2 <=> Quinolinate + 5-Phospho-alpha-D-ribose 1-diphosphate (R03348, EC 2.4.2.19). Catalysed by nicotinate-nucleotide pyrophosphorylase (carboxylating): nadC (CPAST_c02340).
Step 4: Nicotinate D-ribonucleotide => Deamino-NAD+. ATP + Nicotinate D-ribonucleotide <=> Diphosphate + Deamino-NAD+ (R03005, EC 2.7.7.18). Catalysed by nicotinate-nucleotide adenylyltransferase: nadD (CPAST_c23320).
Step 5: Deamino-NAD+ => NAD+. ATP + Deamino-NAD+ + L-Glutamine + H2O <=> AMP + Diphosphate + NAD+ + L-Glutamate (R00257, EC 6.3.5.1). Catalysed by NAD+ synthase (glutamine-hydrolysing): nadE (CPAST_c16120).

Pantothenate biosynthesis, valine/L-aspartate => pantothenate (module M00119, complete in this genome)
Step 1: L-Valine <=> 3-Methyl-2-oxobutanoic acid. L-Valine + 2-Oxoglutarate <=> 3-Methyl-2-oxobutanoic acid + L-Glutamate (R01214, EC 2.6.1.42). Catalysed by branched-chain amino acid aminotransferase: CPAST_c17530, ilvE (CPAST_c39290).
Step 2: 3-Methyl-2-oxobutanoic acid => 2-Dehydropantoate. 5,10-Methylenetetrahydrofolate + 3-Methyl-2-oxobutanoic acid + H2O <=> Tetrahydrofolate + 2-Dehydropantoate (R01226, EC 2.1.2.11). Catalysed by 3-methyl-2-oxobutanoate hydroxymethyltransferase: panB (CPAST_c32240).
Step 3: 2-Dehydropantoate => (R)-Pantoate. (R)-Pantoate + NADP+ <=> 2-Dehydropantoate + NADPH + H+ (R02472, EC 1.1.1.169). Catalysed by 2-dehydropantoate 2-reductase: CPAST_c11900, apbA1 (CPAST_c15920), apbA2 (CPAST_c27730).
Step 4: New starting compound: L-Aspartate => beta-Alanine. L-Aspartate <=> beta-Alanine + CO2 (R00489, EC 4.1.1.11). Catalysed by aspartate 1-decarboxylase: panD (CPAST_c32260).
Step 5: (R)-Pantoate + beta-Alanine => Pantothenate. ATP + (R)-Pantoate + beta-Alanine <=> AMP + Diphosphate + Pantothenate (R02473, EC 6.3.2.1). Catalysed by pantoate--beta-alanine ligase: panC (CPAST_c32250).

Coenzyme A biosynthesis, pantothenate => CoA (module M00120, complete in this genome)
Step 1: Pantothenate => D-4'-Phosphopantothenate. ATP + Pantothenate <=> ADP + D-4'-Phosphopantothenate (R03018, EC 2.7.1.33). Catalysed by type III pantothenate kinase: coaX (CPAST_c37240).
Step 2: D-4'-Phosphopantothenate => (R)-4'-Phosphopantothenoyl-L-cysteine. CTP + D-4'-Phosphopantothenate + L-Cysteine <=> CMP + Diphosphate + (R)-4'-Phosphopantothenoyl-L-cysteine (R04231, EC 6.3.2.5). Catalysed by phosphopantothenoylcysteine decarboxylase / phosphopantothenate---cysteine ligase: coaBC (CPAST_c21070).
Step 3: (R)-4'-Phosphopantothenoyl-L-cysteine => Pantetheine 4'-phosphate. (R)-4'-Phosphopantothenoyl-L-cysteine <=> Pantetheine 4'-phosphate + CO2 (R03269, EC 4.1.1.36). Catalysed by phosphopantothenoylcysteine decarboxylase / phosphopantothenate---cysteine ligase: coaBC.
Step 4: Pantetheine 4'-phosphate => Dephospho-CoA. ATP + Pantetheine 4'-phosphate <=> Diphosphate + Dephospho-CoA (R03035, EC 2.7.7.3). Catalysed by pantetheine-phosphate adenylyltransferase: coaD (CPAST_c20870).
Step 5: Dephospho-CoA => CoA. ATP + Dephospho-CoA <=> ADP + CoA (R00130, EC 2.7.1.24). Catalysed by dephospho-CoA kinase: coaE (CPAST_c24630).

Adenine ribonucleotide biosynthesis, IMP => ADP,ATP (module M00049, complete in this genome)
Step 1: IMP => N6-(1,2-Dicarboxyethyl)-AMP. GTP + IMP + L-Aspartate <=> GDP + Orthophosphate + N6-(1,2-Dicarboxyethyl)-AMP (R01135, EC 6.3.4.4). Catalysed by adenylosuccinate synthase: purA (CPAST_c39830).
Step 2: N6-(1,2-Dicarboxyethyl)-AMP => AMP. N6-(1,2-Dicarboxyethyl)-AMP <=> Fumarate + AMP (R01083, EC 4.3.2.2). Catalysed by adenylosuccinate lyase: purB (CPAST_c20170).
Step 3: AMP => ADP. ATP + AMP <=> 2 ADP (R00127, EC 2.7.4.3). Catalysed by adenylate kinase: adk (CPAST_c36540).
Step 4: ADP => ATP. ATP + NDP <=> ADP + Nucleoside triphosphate (R00331, EC 2.7.4.6). Catalysed by nucleoside-diphosphate kinase: ndkA1.

C1-unit interconversion, prokaryotes (module M00140, complete in this genome)
Step 1: Tetrahydrofolate => 5,10-Methylenetetrahydrofolate. 5,10-Methylenetetrahydrofolate + Glycine + H2O <=> Tetrahydrofolate + L-Serine (R00945, EC 2.1.2.1). Catalysed by glycine hydroxymethyltransferase: glyA (CPAST_c22130).
Step 2: 5,10-Methylenetetrahydrofolate <=> 5,10-Methenyltetrahydrofolate. 5,10-Methylenetetrahydrofolate + NADP+ <=> 5,10-Methenyltetrahydrofolate + NADPH (R01220, EC 1.5.1.5). Catalysed by methylenetetrahydrofolate dehydrogenase (NADP+) / methenyltetrahydrofolate cyclohydrolase: folD (CPAST_c19070).
Step 3: 5,10-Methenyltetrahydrofolate <=> 10-Formyltetrahydrofolate. 5,10-Methenyltetrahydrofolate + H2O <=> 10-Formyltetrahydrofolate + H+ (R01655, EC 3.5.4.9). Catalysed by methylenetetrahydrofolate dehydrogenase (NADP+) / methenyltetrahydrofolate cyclohydrolase: folD; methenyltetrahydrofolate cyclohydrolase: CPAST_c17200.
Step 4: 10-Formyltetrahydrofolate => Tetrahydrofolate. Tetrahydrofolate + Formate + ATP <=> ADP + Orthophosphate + 10-Formyltetrahydrofolate (R00943, EC 6.3.4.3). Catalysed by formate--tetrahydrofolate ligase: fhs (CPAST_c37250).

Lipoic acid biosynthesis, plants and bacteria, octanoyl-ACP => dihydrolipoyl-E2/H (module M00881, complete in this genome)
Step 1: Octanoyl-[acp] => [Lipoyl-carrier protein E2]-N6-octanoyl-L-lysine. Octanoyl-[acp] + Lipoyl-carrier protein E2 <=> [Lipoyl-carrier protein E2]-N6-octanoyl-L-lysine + Acyl-carrier protein (R12427, EC 2.3.1.181). Catalysed by lipoyl(octanoyl) transferase: lipB (CPAST_c19620).
Step 2: [Lipoyl-carrier protein E2]-N6-octanoyl-L-lysine => Enzyme N6-(dihydrolipoyl)lysine. [Lipoyl-carrier protein E2]-N6-octanoyl-L-lysine + [Fe-S] cluster scaffold protein carrying a [4Fe-4S]2+ cluster + 2 S-Adenosyl-L-methionine + 2 Reduced [2Fe-2S] ferredoxin + 8 H+ <=> Enzyme N6-(dihydrolipoyl)lysine + [Fe-S] cluster scaffold protein + 2 Hydrogen sulfide + 4 Fe2+ + 2 L-Methionine + 2 5'-Deoxyadenosine + 2 Oxidized [2Fe-2S] ferredoxin (R12423, EC 2.8.1.8). Catalysed by lipoyl synthase: lipA2 (CPAST_c19630).
Step 3: From the substrate of step 1: Octanoyl-[acp] => [Glycine cleavage system H]-N6-octanoyl-L-lysine. Octanoyl-[acp] + Glycine cleavage system H <=> [Glycine cleavage system H]-N6-octanoyl-L-lysine + Acyl-carrier protein (R12428, EC 2.3.1.181). Catalysed by lipoyl(octanoyl) transferase: lipB.
Step 4: [Glycine cleavage system H]-N6-octanoyl-L-lysine => Dihydrolipoylprotein. [Glycine cleavage system H]-N6-octanoyl-L-lysine + [Fe-S] cluster scaffold protein carrying a [4Fe-4S]2+ cluster + 2 S-Adenosyl-L-methionine + 2 Reduced [2Fe-2S] ferredoxin + 8 H+ <=> Dihydrolipoylprotein + [Fe-S] cluster scaffold protein + 2 Hydrogen sulfide + 4 Fe2+ + 2 L-Methionine + 2 5'-Deoxyadenosine + 2 Oxidized [2Fe-2S] ferredoxin (R12424, EC 2.8.1.8). Catalysed by lipoyl synthase: lipA2.

Heme biosynthesis, archaea, siroheme => heme (module M00847, complete in this genome)
Step 1: Siroheme => 12,18-Didecarboxysiroheme. Siroheme <=> 12,18-Didecarboxysiroheme + 2 CO2 (R12000, EC 4.1.1.111). Catalysed by siroheme decarboxylase: nirD (CPAST_c04450), CPAST_c04460.
Step 2: 12,18-Didecarboxysiroheme <=> Fe-coproporphyrin III (R12001). Catalysed by Fe-coproporphyrin III synthase: pqqE (CPAST_c04430).
Step 3: Fe-coproporphyrin III => Heme. Fe-coproporphyrin III + 2 S-Adenosyl-L-methionine <=> Heme + 2 CO2 + 2 5'-Deoxyadenosine + 2 L-Methionine (R12002, EC 1.3.98.6). Catalysed by AdoMet-dependent heme synthase: mftC (CPAST_c04440).

Tetrahydrofolate biosynthesis, GTP => THF (module M00126, partly present)
Step 1: GTP => Formamidopyrimidine nucleoside triphosphate. GTP + H2O <=> Formamidopyrimidine nucleoside triphosphate (R00428, EC 3.5.4.16). Catalysed by GTP cyclohydrolase IA: folE (CPAST_c02210).
Step 2: Formamidopyrimidine nucleoside triphosphate => 2,5-Diaminopyrimidine nucleoside triphosphate. Formamidopyrimidine nucleoside triphosphate + H2O <=> 2,5-Diaminopyrimidine nucleoside triphosphate + Formate (R05046, EC 3.5.4.16). Catalysed by GTP cyclohydrolase IA: folE.
Step 3: 2,5-Diaminopyrimidine nucleoside triphosphate <=> 2,5-Diamino-6-(5'-triphosphoryl-3',4'-trihydroxy-2'-oxopentyl)-amino-4-oxopyrimidine (R05048, EC 3.5.4.16). Catalysed by GTP cyclohydrolase IA: folE.
